Cardiolipin Biosynthesis CL(a-13:0/i-24:0/i-13:0/i-20:0) (SMP0048939, PW049847)

Organism: Homo sapiens
Category: Disease

Description
Cardiolipin (CL) is an important component of the inner mitochondrial membrane where it constitutes about 20% of the total lipid composition. It is essential for the optimal function of numerous enzymes that are involved in mitochondrial energy metabolism. (Wikipedia) Cardiolipin biosynthesis occurs mainly in the mitochondria, but there also exists an alternative synthesis route for CDP-diacylglycerol that takes place in the endoplasmic reticulum. This second route may supplement this pathway. All membrane-localized enzymes are coloured dark green in the image. First, dihydroxyacetone phosphate (or glycerone phosphate) from glycolysis is used by the cytosolic enzyme glycerol-3-phosphate dehydrogenase [NAD(+)] to synthesize sn-glycerol 3-phosphate. Second, the mitochondrial outer membrane enzyme glycerol-3-phosphate acyltransferase esterifies an acyl-group to the sn-1 position of sn-glycerol 3-phosphate to form 1-acyl-sn-glycerol 3-phosphate (lysophosphatidic acid or LPA). Third, the enzyme 1-acyl-sn-glycerol-3-phosphate acyltransferase converts LPA into phosphatidic acid (PA or 1,2-diacyl-sn-glycerol 3-phosphate) by esterifying an acyl-group to the sn-2 position of the glycerol backbone. PA is then transferred to the inner mitochondrial membrane to continue cardiolipin synthesis. Fourth, magnesium-dependent phosphatidate cytidylyltransferase catalyzes the conversion of PA into CDP-diacylglycerol. Fifth, CDP-diacylglycerol--glycerol-3-phosphate 3-phosphatidyltransferase synthesizes phosphatidylglycerophosphate (PGP). Sixth, phosphatidylglycerophosphatase and protein-tyrosine phosphatase dephosphorylates PGP to form phosphatidylglycerol (PG). Last, cardiolipin synthase catalyzes the synthesis of cardiolipin by transferring a phosphatidyl group from a second CDP-diacylglycerol to PG. It requires a divalent metal cation cofactor. Newly synthesized cardiolipins undergo remodeling, a process carried out by the enzyme tafazzin. A mutated tafazzin gene disrupts this post-synthetic remodeling and causes Barth syndrome (BTHS), an X-linked human disease (PMID: 16973164). BTHS patients seem to lack acyl specificity and consequently, many potential cardiolipin species can exist (PMID: 16226238).

Steps
1. NADH + Dihydroxyacetone phosphate + Hydrogen Ion => NAD + Glycerol 3-phosphate; enzyme: Glycerol-3-phosphate dehydrogenase [NAD(+)], cytoplasmic (GPD1)
2. Anteisotridecanoyl-CoA + Glycerol 3-phosphate => Coenzyme A + LPA(a-13:0/0:0); enzyme: Glycerol-3-phosphate acyltransferase 1, mitochondrial (GPAM)
3. Isotetracosanoyl-CoA + LPA(a-13:0/0:0) => Coenzyme A + PA(a-13:0/i-24:0); enzyme: 1-acyl-sn-glycerol-3-phosphate acyltransferase epsilon (AGPAT5)
4. PA(a-13:0/i-24:0) + Cytidine triphosphate => CDP-DG(a-13:0/i-24:0) + Pyrophosphate; enzyme: Phosphatidate cytidylyltransferase 2 (CDS2); EC 2.7.7.41
5. CDP-DG(a-13:0/i-24:0) + Glycerol 3-phosphate => Cytidine monophosphate + PGP(a-13:0/i-24:0); enzyme: CDP-diacylglycerol--glycerol-3-phosphate 3-phosphatidyltransferase, mitochondrial (PGS1); EC 2.7.8.5
6. Water + PGP(a-13:0/i-24:0) => PG(a-13:0/i-24:0) + Phosphate; enzyme: Phosphatidylglycerophosphatase and protein-tyrosine phosphatase 1 (PTPMT1)
7. CDP-DG(i-13:0/i-20:0) + PG(a-13:0/i-24:0) => Cytidine monophosphate + CL(a-13:0/i-24:0/i-13:0/i-20:0); enzyme: Cardiolipin synthase (CRLS1)

Linked pathways
Glycolysis via Dihydroxyacetone phosphate

Proteins
Phosphatidate cytidylyltransferase 2 (CDS2, O95674); Cardiolipin synthase (CRLS1, Q9UJA2); CDP-diacylglycerol--glycerol-3-phosphate 3-phosphatidyltransferase, mitochondrial (PGS1, Q32NB8); Glycerol-3-phosphate acyltransferase 1, mitochondrial (GPAM, Q9HCL2); Glycerol-3-phosphate dehydrogenase [NAD(+)], cytoplasmic (GPD1, P21695); Phosphatidylglycerophosphatase and protein-tyrosine phosphatase 1 (PTPMT1, Q8WUK0); 1-acyl-sn-glycerol-3-phosphate acyltransferase epsilon (AGPAT5, Q9NUQ2)

Metabolites
Anteisotridecanoyl-CoA; CDP-DG(a-13:0/i-24:0); CDP-DG(i-13:0/i-20:0); CL(a-13:0/i-24:0/i-13:0/i-20:0); Coenzyme A; Cytidine monophosphate; Cytidine triphosphate; Dihydroxyacetone phosphate; Glycerol 3-phosphate; Hydrogen Ion; Isotetracosanoyl-CoA; LPA(a-13:0/0:0); NAD; NADH; PA(a-13:0/i-24:0); PG(a-13:0/i-24:0); PGP(a-13:0/i-24:0); Phosphate; Pyrophosphate; Water

References
PMID 16678169, PMID 21173190, PMID 22409430, PMID 18238778, PMID 16460752, PMID 24549054, PMID 7772607, PMID 14702039, PMID 17974005